Path2Models BMID000000141193: Biotin metabolism
Organism: Capnocytophaga ochracea (strain ATCC 27872 / DSM 7271 / JCM 12966 / VPI 2845)
16 reactions and 15 genes.
The model assigns no subsystems; reactions are grouped by the KEGG pathway of their KEGG reaction, so a group may be only a fragment of its pathway. Arrows are two-way because the pipeline did not curate directions.

1. Biotinyl-5'-AMP:apo-[carboxylase] ligase (AMP-forming), EC 6.3.4.10, 6.3.4.11, 6.3.4.15, 6.3.4.9
   H(+) + AMP + Holo-[carboxylase] <-> biotinyl-5'-AMP + Apo-[carboxylase]  (intracellular)
   Genes: COCH_RS09525
   KEGG R05145

2. biotin:CoA ligase (AMP-forming), EC 6.2.1.11, 6.3.4.10, 6.3.4.11, 6.3.4.15, 6.3.4.9
   H(+) + ATP + biotin <-> diphosphate(3-) + biotinyl-5'-AMP  (intracellular)
   Genes: COCH_RS09525
   KEGG R01074

3. 6-Carboxyhyxanoate:CoA ligase (AMP-forming), EC 6.2.1.14
   diphosphate(3-) + AMP + pimeloyl-CoA(5-) <-> CoA + pimelate(2-) + ATP  (intracellular)
   Genes: MetaCyc_GH5D_1527_MONOMER
   KEGG R03209

4. dethiobiotin:sulfur sulfurtransferase, EC 2.8.1.6
   2 H(+) + dethiobiotin(1-) + 2 S-adenosyl-L-methionine + 2 e(-) + a sulfur acceptor <-> biotin + 2 5'-deoxyadenosine + 2 L-methionine zwitterion  (intracellular)
   Genes: bioB
   KEGG R01078

5. 7,8-Diaminononanoate:carbon-dioxide cyclo-ligase, EC 6.3.3.3
   3 H(+) + dethiobiotin(1-) + ADP + phosphate <-> 7,8-diaminononanoate cation + CO(2) + ATP  (intracellular)
   Genes: bioD or MetaCyc_GH5D_1737_MONOMER
   KEGG R03182

6. 6-Carboxyhexanoyl-CoA:L-alanine C-carboxyhexanoyltransferase (decarboxylating), EC 2.3.1.47
   H(+) + L-alanine zwitterion + pimeloyl-CoA(5-) <-> 8-amino-7-oxononanoic acid zwitterion + CoA + CO(2)  (intracellular)
   Genes: COCH_RS07470 or MetaCyc_GH5D_1527_MONOMER
   KEGG R03210

7. S-Adenosyl-L-methionine:8-amino-7-oxononanoate aminotransferase, EC 2.6.1.62
   8-amino-7-oxononanoic acid zwitterion + S-adenosyl-L-methionine <-> 7,8-diaminononanoate cation + S-adenosyl-4-methylthio-2-oxobutanoate  (intracellular)
   Genes: bioA or MetaCyc_GH5D_2222_MONOMER
   KEGG R03231

8. RXN-11484.c, EC 2.3.1.47
   8-amino-7-oxononanoic acid zwitterion + CO(2) + holo-[acyl-carrier protein] <-> Pimelyl-[acyl-carrier protein] + L-alanine zwitterion  (intracellular)
   Genes: COCH_RS07470
   KEGG R10124

9. glutaryl-[acp]-methyl-ester:malonyl-[acyl-carrier protein] C-acyltransferase (decarboxylating), EC 2.3.1.179, 2.3.1.41
   CO(2) + holo-[acyl-carrier protein] + 3-Ketopimeloyl-[acp] methyl ester <-> carboxyacetyl-[acyl-carrier protein] + Glutaryl-[acp] methyl ester  (intracellular)
   Genes: COCH_RS03740 or COCH_RS03770 or COCH_RS04270 or fabF
   KEGG R10119

10. glutaryl-[acp]-methyl-ester:NADP+ oxidoreductase, EC 1.3.1.10
   H(+) + NADPH + Enoylglutaryl-[acp] methyl ester <-> NADP(+) + Glutaryl-[acp] methyl ester  (intracellular)
   Genes: COCH_RS07500
   KEGG R10118

11. 3-hydroxyglutaryl-[acp]-methyl-ester:NADP+ oxidoreductase, EC 1.1.1.100
   H(+) + NADPH + 3-Ketoglutaryl-[acp] methyl ester <-> NADP(+) + 3-Hydroxyglutaryl-[acp] methyl ester  (intracellular)
   Genes: fabG or fabG
   KEGG R10116

12. 3-hydroxyglutaryl-[acp]-methyl-ester hydro-lyase, EC 4.2.1.59
   H2O + Enoylglutaryl-[acp] methyl ester <-> 3-Hydroxyglutaryl-[acp] methyl ester  (intracellular)
   Genes: COCH_RS08875
   KEGG R10117

13. 3-hydroxypimeloyl-[acp]-methyl-ester:NADP+ oxidoreductase, EC 1.1.1.100
   H(+) + NADPH + 3-Ketopimeloyl-[acp] methyl ester <-> NADP(+) + 3-Hydroxypimeloyl-[acp] methyl ester  (intracellular)
   Genes: fabG or fabG
   KEGG R10120

14. 3-hydroxypimeloyl-[acp]-methyl-ester hydro-lyase, EC 4.2.1.59
   H2O + Enoylpimeloyl-[acp] methyl ester <-> 3-Hydroxypimeloyl-[acp] methyl ester  (intracellular)
   Genes: COCH_RS08875
   KEGG R10121

15. pimelyl-[acyl-carrier protein]-methyl-ester:NADP+ oxidoreductase, EC 1.3.1.10
   H(+) + NADPH + Enoylpimeloyl-[acp] methyl ester <-> Pimelyl-[acyl-carrier protein] methyl ester + NADP(+)  (intracellular)
   Genes: COCH_RS07500
   KEGG R10122

16. malonyl-[acyl-carrier protein]-methyl-ester:malonyl-[acyl-carrier protein] C-acyltransferase, EC 2.3.1.179, 2.3.1.41
   CO(2) + holo-[acyl-carrier protein] + 3-Ketoglutaryl-[acp] methyl ester <-> carboxyacetyl-[acyl-carrier protein] + Malonyl-[acp] methyl ester  (intracellular)
   Genes: COCH_RS03740 or COCH_RS03770 or COCH_RS04270 or fabF
   KEGG R10115

Genes: COCH_RS09525, bioB, bioD, MetaCyc_GH5D_1737_MONOMER, bioA, MetaCyc_GH5D_2222_MONOMER, COCH_RS07470, MetaCyc_GH5D_1527_MONOMER, fabG, COCH_RS08875, COCH_RS07500, COCH_RS03740, COCH_RS03770, COCH_RS04270, fabF